One subsystem of KBase model GCF_000015245.1, a genome-scale metabolic model of Shewanella amazonensis SB2B: 24 reactions and 21 genes.
The model file names no subsystems; reactions are grouped by the subsystem or pathway that their identifiers have in BiGG, VMH, KEGG or MetaCyc, so a group may be only a fragment of its pathway.

1. (2S,3S)-3-hydroxy-2-methylbutanoyl-CoA:NAD+ oxidoreductase, EC 1.1.1.178, 1.1.1.35
   NAD + 2-methyl-3-hydroxy-butyryl-CoA <=> NADH + H+ + 2-Methylacetoacetyl-CoA  (cytosol)
   Genes: SAMA_RS07185 and SAMA_RS00150 and SAMA_RS11320
   KEGG R04203

2. acetyl-CoA:propanoyl-CoA 2-C-acetyltransferase, EC 2.3.1.16, 2.3.1.9
   Acetyl-CoA + Propionyl-CoA <=> CoA + 2-Methylacetoacetyl-CoA  (cytosol)
   Genes: SAMA_RS07170 or (SAMA_RS11325 and SAMA_RS00145)
   KEGG R00927

3. 2-methylpropanoyl-CoA:enzyme N6-(dihydrolipoyl)lysine S-(2-methylpropanoyl)transferase, EC 2.3.1.168
   Dihydrolipoamide + Isobutyryl-CoA <=> CoA + S-(2-Methylpropionyl)-dihydrolipoamide  (cytosol)
   Genes: SAMA_RS08925
   KEGG R02662

4. rxn07431, EC 1.2.4.4
   Lipoamide + 2-Methyl-1-hydroxypropyl-TPP <=> TPP + S-(2-Methylpropionyl)-dihydrolipoamide  (cytosol)
   Genes: SAMA_RS08915 and SAMA_RS08920 and SAMA_RS14610
   KEGG R07600

5. rxn07434, EC 1.2.4.4
   TPP + H+ + 3MOP => CO2 + 2-Methyl-1-hydroxybutyl-TPP  (cytosol)
   Genes: SAMA_RS08915 and SAMA_RS08920 and SAMA_RS14610
   KEGG R07603

6. rxn07435, EC 1.2.4.4
   Lipoamide + 2-Methyl-1-hydroxybutyl-TPP <=> TPP + S-(2-Methylbutanoyl)-dihydrolipoamide-E  (cytosol)
   Genes: SAMA_RS08915 and SAMA_RS08920 and SAMA_RS14610
   KEGG R07604

7. rxn07433, EC 1.2.4.4
   Lipoamide + 3-Methyl-1-hydroxybutyl-TPP <=> TPP + S-(3-Methylbutanoyl)-dihydrolipoamide-E  (cytosol)
   Genes: SAMA_RS08915 and SAMA_RS08920 and SAMA_RS14610
   KEGG R07602

8. rxn07430, EC 1.2.4.4
   TPP + H+ + 3-Methyl-2-oxobutanoate => CO2 + 2-Methyl-1-hydroxypropyl-TPP  (cytosol)
   Genes: SAMA_RS08915 and SAMA_RS08920 and SAMA_RS14610
   KEGG R07599

9. rxn07432, EC 1.2.4.4
   TPP + H+ + 4MOP <=> CO2 + 3-Methyl-1-hydroxybutyl-TPP  (cytosol)
   Genes: SAMA_RS08915 and SAMA_RS08920 and SAMA_RS14610
   KEGG R07601

10. 3-methylbutanoyl-CoA:enzyme N6-(dihydrolipoyl)lysine S-(3-methylbutanoyl)transferase, EC 2.3.1.168
   Dihydrolipoamide + Isovaleryl-CoA <=> CoA + S-(3-Methylbutanoyl)-dihydrolipoamide-E  (cytosol)
   Genes: SAMA_RS08925
   KEGG R04097

11. (S)-2-methylbutanoyl-CoA:enzyme N6-(dihydrolipoyl)lysine S-(2-methylbutanoyl)transferase, EC 2.3.1.168
   Dihydrolipoamide + 2-Methylbutyryl-CoA <=> CoA + S-(2-Methylbutanoyl)-dihydrolipoamide-E  (cytosol)
   Genes: SAMA_RS08925
   KEGG R03174

12. (S)-3-Hydroxy-3-methylglutaryl-CoA hydro-lyase (trans-3-methylglutaconyl-CoA-forming), EC 4.2.1.18
   HMG-CoA <=> H2O + 3-Methylglutaconyl-CoA  (cytosol)
   Genes: SAMA_RS07095
   KEGG R02085

13. 3-Methylcrotonoyl-CoA:carbon-dioxide ligase (ADP-forming), EC 6.4.1.4
   ATP + H2CO3 + Dimethylacryloyl-CoA <=> ADP + Phosphate + H+ + 3-Methylglutaconyl-CoA  (cytosol)
   Genes: SAMA_RS07090 or SAMA_RS07100
   KEGG R04138

14. L-Isoleucine:2-oxoglutarate aminotransferase, EC 2.6.1.42
   2-Oxoglutarate + L-Isoleucine <=> L-Glutamate + 3MOP  (cytosol)
   Genes: SAMA_RS17190
   KEGG R02199

15. L-Valine:2-oxoglutarate aminotransferase, EC 2.6.1.42, 2.6.1.6
   2-Oxoglutarate + L-Valine <=> L-Glutamate + 3-Methyl-2-oxobutanoate  (cytosol)
   Genes: SAMA_RS17190
   KEGG R01214

16. L-Leucine:2-oxoglutarate aminotransferase, EC 2.6.1.42, 2.6.1.6, 2.6.1.67
   2-Oxoglutarate + L-Leucine <=> L-Glutamate + 4MOP  (cytosol)
   Genes: SAMA_RS17190
   KEGG R01090

17. L-leucine:NAD+ oxidoreductase(deaminating), EC 1.4.1.9
   H2O + NAD + L-Leucine <=> NADH + NH3 + H+ + 4MOP  (cytosol)
   Genes: SAMA_RS10775
   KEGG R01088

18. L-Valine:NAD+ oxidoreductase(deaminating), EC 1.4.1.-, 1.4.1.23, 1.4.1.9
   H2O + NAD + L-Valine <=> NADH + NH3 + H+ + 3-Methyl-2-oxobutanoate  (cytosol)
   Genes: SAMA_RS10775
   KEGG R01434

19. (S)-3-Hydroxyisobutyryl-CoA hydro-lyase, EC 4.2.1.17
   H2O + Methacrylyl-CoA <=> (S)-3-Hydroxyisobutyryl-CoA  (cytosol)
   Genes: SAMA_RS07185 or (SAMA_RS16350 and SAMA_RS00150 and SAMA_RS15935 and SAMA_RS11320)
   KEGG R04224

20. (S)-3-Hydroxyisobutyryl-CoA hydrolase, EC 3.1.2.4
   H2O + (S)-3-Hydroxyisobutyryl-CoA => CoA + H+ + 3-Hydroxyisobutyrate  (cytosol)
   Genes: SAMA_RS07190
   KEGG R05064

21. (2S,3S)-3-Hydroxy-2-methylbutanoyl-CoA hydro-liase, EC 4.2.1.17
   2-methyl-3-hydroxy-butyryl-CoA <=> H2O + Tiglyl-CoA  (cytosol)
   Genes: (SAMA_RS16350 and SAMA_RS00150 and SAMA_RS15935 and SAMA_RS11320) or SAMA_RS07185
   KEGG R04204

22. Branched-chain acyl-CoA dehydrogenase, EC 1.3.99.12
   FADH2 + Tiglyl-CoA => FAD + H+ + 2-Methylbutyryl-CoA  (cytosol)
   Genes: SAMA_RS07180

23. 3-Methylbutanoyl-CoA:(acceptor) 2,3-oxidoreductase, EC 1.3.8.4, 1.3.99.10, 1.3.99.3
   FADH2 + Dimethylacryloyl-CoA => FAD + H+ + Isovaleryl-CoA  (cytosol)
   Genes: SAMA_RS07105
   KEGG R04095

24. L-Alanine:3-oxopropanoate aminotransferase, EC 2.6.1.18
   L-Alanine + 3-Oxo-2-methylpropanoate <=> Pyruvate + L-3-Amino-isobutyrate  (cytosol)
   Genes: SAMA_RS13880
   KEGG R04187

Genes: SAMA_RS08915, SAMA_RS08920, SAMA_RS14610, SAMA_RS07190, SAMA_RS07180, SAMA_RS07185, SAMA_RS00150, SAMA_RS11320, SAMA_RS08925, SAMA_RS07095, SAMA_RS17190, SAMA_RS10775, SAMA_RS16350, SAMA_RS15935, SAMA_RS07105, SAMA_RS13880, SAMA_RS07090, SAMA_RS07100, SAMA_RS07170, SAMA_RS11325, SAMA_RS00145

Subsystem: Valine, leucine and isoleucine degradation